Histidine metabolism in Sinorhizobium meliloti (strain SM11)
Subsystem of Path2Models BMID000000142306, a genome-scale metabolic model of Sinorhizobium meliloti (strain SM11). It holds 15 reactions and 22 genes.
The model assigns no subsystems; reactions are grouped by the KEGG pathway of their KEGG reaction, so a group may be only a fragment of its pathway. Arrows are two-way because the pipeline did not curate directions.

reaction | equation | compartment | EC | gene rule | PMID
4-imidazolone-5-propanoate amidohydrolase | H(+) + H2O + 4-Imidazolone-5-propanoate ⇌ H(+) + N-formimidoyl-L-glutamate(1-) | intracellular | 3.5.2.7 | SM11_pD0762 | -
N-Formimino-L-glutamate formiminohydrolase | H2O + N-formimidoyl-L-glutamate(1-) ⇌ formamide + L-glutamate | intracellular | 3.5.3.8 | SM11_pD0764 | -
5-Amino-2-oxopentanoate:2-oxoglutarate aminotransferase | 3-(imidazol-4-yl)-2-oxopropyl phosphate(2-) + L-glutamate ⇌ L-histidinol phosphate(1-) + 2-oxoglutarate | intracellular | 2.6.1.9 | SM11_chr0713 or SM11_chr2824 or SM11_chr3396 or SM11_pC1575 | -
R04558 | H(+) + D-erythro-1-(imidazol-4-yl)glycerol 3-phosphate(2-) + 5-amino-1-(5-phospho-D-ribosyl)imidazole-4-carboxamide(2-) + L-glutamate ⇌ 5-[(5-phospho-1-deoxy-D-ribulos-1-ylimino)methylamino]-1-(5-phospho-D-ribosyl)imidazole-4-carboxamide + L-glutamine zwitterion | intracellular | 2.4.2.-, 4.1.3.- | SM11_chr3516 or SM11_chr3518 | -
N-(5'-Phospho-D-ribosylformimino)-5-amino-1- (5''-phospho-D-ribosyl)-4-imidazolecarboxamide ketol-isomerase | 1-(5-phospho-D-ribosyl)-5-[(5-phospho-D-ribosylamino)methylideneamino]imidazole-4-carboxamide(4-) ⇌ 5-[(5-phospho-1-deoxy-D-ribulos-1-ylimino)methylamino]-1-(5-phospho-D-ribosyl)imidazole-4-carboxamide | intracellular | 5.3.1.16 | SM11_chr3517 | -
5-Formiminotetrahydrofolate:L-glutamate N-formiminotransferase | L-glutamate + 5-formimidoyltetrahydrofolate(2-) ⇌ N-formimidoyl-L-glutamate(1-) + (6S)-5,6,7,8-tetrahydrofolate | intracellular | 2.1.2.5, 4.3.1.4 | SM11_pD0764 | -
4,5-Dihydro-4-oxo-5-imidazolepropanoate hydro-lyase | H(+) + 4-Imidazolone-5-propanoate ⇌ H(+) + H2O + trans-urocanate | intracellular | 4.2.1.49 | SM11_pD0765 | -
L-histidine ammonia-lyase (urocanate-forming) | NH4(+) + trans-urocanate ⇌ L-histidine zwitterion | intracellular | 4.3.1.3 | SM11_chr2864 or SM11_pC0359 or SM11_pD0763 | -
L-histidinal:NAD+ oxidoreductase | H2O + L-histidinal + NAD(+) ⇌ 2 H(+) + NADH(2-) + L-histidine zwitterion | intracellular | 1.1.1.23 | SM11_chr0220 | -
Imidazole acetaldehyde:NAD+ oxidoreductase | 2 H(+) + NADH(2-) + imidazole-4-acetate ⇌ imidazole-4-acetaldehyde + H2O + NAD(+) | intracellular | 1.2.1.3 | SM11_chr3413 or SM11_pC0618 or SM11_pD0414 | -
L-Histidinol:NAD+ oxidoreductase | H(+) + NADH(2-) + L-histidinal ⇌ L-histidinol(1+) + NAD(+) | intracellular | 1.1.1.23 | SM11_chr0220 | -
1-(5-phospho-D-ribosyl)-ATP:diphosphate phospho-alpha-D-ribosyl-transferase | ATP + 5-phosphoribosyl diphosphate ⇌ diphosphate(3-) + 1-(5-phospho-D-ribosyl)-ATP | intracellular | 2.4.2.17 | SM11_chr0442 or SM11_chr0443 | -
Phosphoribosyl-ATP pyrophosphohydrolase | H(+) + diphosphate(3-) + 1-(5-phosphoribosyl)-5'-AMP ⇌ 1-(5-phospho-D-ribosyl)-ATP + H2O | intracellular | 3.6.1.31 | SM11_chr3515 | -
D-erythro-1-(Imidazol-4-yl)glycerol 3-phosphate hydro-lyase | 3-(imidazol-4-yl)-2-oxopropyl phosphate(2-) + H2O ⇌ D-erythro-1-(imidazol-4-yl)glycerol 3-phosphate(2-) | intracellular | 4.2.1.19 | SM11_chr3520 | -
1-(5-phospho-D-ribosyl)-AMP 1,6-hydrolase | 1-(5-phospho-D-ribosyl)-5-[(5-phospho-D-ribosylamino)methylideneamino]imidazole-4-carboxamide(4-) ⇌ 1-(5-phosphoribosyl)-5'-AMP + H2O | intracellular | 3.5.4.19 | SM11_chr2149 | -